blankName (saracardoso/Metabolic_Models): Cysteine and methionine metabolism
Organism: Homo sapiens
40 reactions and 39 genes.

1. MAR03877, EC 3.3.1.1
   H2O + SAH => adenosine + homocysteine  (cytosol)
   Genes: AHCY or AHCYL2 or AHCYL1
   Evidence: PMID 8093102 Closed in the default model.

2. MAR03879, EC 4.2.1.22
   homocysteine + serine => H2O + L-cystathionine  (cytosol)
   Genes: CBS
   Evidence: PMID 681363

3. MAR03881, EC 4.4.1.1
   H2O + L-cystathionine => 2-oxobutyrate + cysteine + H+ + NH3  (cytosol)
   Genes: CTH
   Evidence: PMID 10212249, 629532

4. MAR03912, EC 2.6.1.1, 2.6.1.3
   AKG + cysteine <=> glutamate + mercaptopyruvate  (cytosol)
   Genes: GOT1 or GOT2
   Evidence: PMID 7426616, 7719646

5. MAR05391, EC 2.6.1.5
   4-methylthio-2-oxobutanoic acid + glutamate => AKG + methionine  (cytosol)
   Genes: TAT Closed in the default model.

6. MAR08066, EC 2.6.1.1, 2.6.1.3
   3-sulfopyruvate + glutamate <=> AKG + L-cysteate  (cytosol)
   Genes: GOT1 or GOT2

7. MAR03875, EC 2.5.1.6
   ATP + H2O + methionine => Pi + PPi + SAM  (cytosol)
   Genes: MAT2B or MAT1A or MAT2A
   Evidence: PMID 7213623 Closed in the default model.

8. MAR05390, EC 1.4.3.2
   H2O + methionine + O2 => 4-methylthio-2-oxobutanoic acid + H+ + H2O2 + NH3  (cytosol)
   Genes: IL4I1 Closed in the default model.

9. Methionine Transaminase (MAR09953), EC 3.1.1.3
   methionine + pyruvate => alanine + 4-Methyl-Thio-Oxo-Butyrate  (cytosol)
   Evidence: PMID 1770796, 3689352, 7848263, 619045 Closed in the default model.

10. Methionine Decarboxylase (MAR09954), EC 3.1.1.3
   H+ + 4-Methyl-Thio-Oxo-Butyrate => CO2 + 3-Methyl-Thio-Propionate  (cytosol)
   Evidence: PMID 100496, 619045 Closed in the default model.

11. MAR03928, EC 2.8.1.2
   H+ + mercaptopyruvate + sulfite => H2S2O3 + pyruvate  (cytosol)
   Genes: MPST or TST
   Evidence: PMID 1953758, 851908 Closed in the default model.

12. L-Cysteine L-Homocysteine-Lyase (Deaminating) (MAR02027), EC 4.4.1.1
   cysteine + H2O <=> H+ + H2S + NH4+ + pyruvate  (cytosol)
   Genes: CTH
   Evidence: PMID 10212249, 629532

13. MAR04323, EC 4.2.1.22
   H+ + H2S + serine => cysteine + H2O  (cytosol)
   Genes: CBS
   Evidence: PMID 681363 Closed in the default model.

14. MAR03996, EC 1.8.1.6
   cystine + H+ + NADH <=> 2 cysteine + NAD+  (cytosol)

15. MAR04302, EC 4.4.1.1, 4.4.1.8
   cysteine + H2O => 2 H+ + H2S + NH3 + pyruvate  (cytosol)
   Genes: CTH
   Evidence: PMID 10212249, 629532

16. MAR08685
   3-mercaptolactate + cysteine + NAD+ => 3-mercaptolactate-cysteine-disulfide + H+ + NADH  (cytosol) Closed in the default model.

17. Formation of Sulfocysteine (MAR08993)
   cysteine + H+ + sulfite => S-Sulfo-L-Cysteine  (cytosol)
   Evidence: PMID 2621485 Closed in the default model.

18. MAR06515, EC 2.8.1.2
   mercaptopyruvate + sulfite => pyruvate + thiosulfate  (cytosol)
   Genes: MPST or TST

19. MAR06518, EC 2.8.1.2
   hydrogen-cyanide + mercaptopyruvate => H+ + pyruvate + thiocyanate  (cytosol)
   Genes: MPST or TST

20. MAR03917, EC 2.1.1.13
   5-methyl-THF + homocysteine => H+ + methionine + THF  (cytosol)
   Genes: MTR
   Evidence: PMID 7961628, 9013615

21. MAR03920, EC 3.1.1.2
   H2O + homocysteine-thiolactone <=> H+ + homocysteine  (cytosol)
   Genes: PON1 or PON3 or PON2
   Evidence: PMID 12234471, 11226414

22. Formation of Homocystine (MAR11299)
   2 GSH + L-Homocystine <=> GSSG + 2 homocysteine  (cytosol)
   Evidence: PMID 6808450, 24302617

23. MAR03919, EC 3.5.1.14
   H2O + N-acetylmethionine => acetate + methionine  (cytosol)
   Genes: ABHD14A-ACY1 or ACY1
   Evidence: PMID 9518469 Closed in the default model.

24. MAR03995, EC 1.8.1.9
   cystine + H+ + NADPH => 2 cysteine + NADP+  (cytosol)
   Genes: ATG9B or TXNRD2 or TXNRD3 or TXNRD1
   Evidence: PMID 18042542 Closed in the default model.

25. MAR05381
   PAPS + thioredoxin => 2 H+ + oxidized thioredoxin + PAP + sulfite  (cytosol)
   Genes: SULT1A3

26. MAR05385, EC 5.3.1.23
   methylthioribose-1p => S-methyl-5-thio-D-ribulose-1-phosphate  (cytosol)
   Genes: MRI1

27. MAR05386, EC 4.2.1.109
   S-methyl-5-thio-D-ribulose-1-phosphate => 2,3-diketo-5-methylthiopentyl-1-phosphate + H2O  (cytosol)
   Genes: APIP

28. Acireductone Synthase (MAR05387), EC 3.1.3.77
   2,3-diketo-5-methylthiopentyl-1-phosphate + H2O => 1,2-dihydroxy-5-(methylthio)pent-1-en-3-one + Pi  (cytosol)
   Genes: ENOPH1
   Evidence: PMID 21749716

29. Acireductone Dixoygenase 1 (MAR05389), EC 1.13.11.54
   1,2-dihydroxy-5-(methylthio)pent-1-en-3-one + O2 => 4-methylthio-2-oxobutanoic acid + formate + 2 H+  (cytosol)
   Genes: ADI1
   Evidence: PMID 21749716

30. MAR05418, EC 2.3.1.1
   CoA + H+ + N-acetylmethionine => acetyl-CoA + methionine  (mitochondria)
   Genes: NAGS
   Evidence: PMID 12594532, 12459178 Closed in the default model.

31. MAR05419, EC 2.3.1.1
   CoA + H+ + N-acetyl-L-cysteine <=> acetyl-CoA + cysteine  (mitochondria)
   Genes: NAGS
   Evidence: PMID 8898873, 7126172

32. MAR06519, EC 1.1.1.27
   3-mercaptolactate + NAD+ => H+ + mercaptopyruvate + NADH  (cytosol)
   Genes: LDHB or UEVLD or LDHC or LDHAL6A or LDHAL6B Closed in the default model.

33. MAR06520, EC 2.8.1.1
   hydrogen-cyanide + thiosulfate => H+ + sulfite + thiocyanate  (mitochondria)
   Genes: MPST or TST
   Evidence: PMID 1953758, 9070219 Closed in the default model.

34. MAR04189, EC 1.8.3.1
   H2O + O2 + sulfite => H2O2 + sulfate  (mitochondria)
   Genes: SUOX
   Evidence: PMID 12763039, 16475804, 17459792 Closed in the default model.

35. MAR08062
   dehydroalanine + NADPH + PAPS => L-cysteate + NADP+ + PAP  (cytosol)
   Genes: SULT1A3 Closed in the default model.

36. MAR08068, EC 1.1.1.37
   (S)-3-sulfolactate + NAD+ <=> 3-sulfopyruvate + H+ + NADH  (cytosol)
   Genes: MDH1 or MDH1B

37. MAR08069, EC 1.1.1.37
   (S)-3-sulfolactate + NAD+ <=> 3-sulfopyruvate + H+ + NADH  (mitochondria)
   Genes: MDH2

38. MAR08067, EC 2.6.1.1, 2.6.1.3
   3-sulfopyruvate + glutamate <=> AKG + L-cysteate  (mitochondria)
   Genes: GOT2

39. MAR08682
   cystine + 2 GSH => 2 cysteine + GSSG  (cytosol) Closed in the default model.

40. Hypotaurine Oxidase, Extracellular (MAR08974)
   O2 + 2 hypotaurine => 2 taurine  (extracellular) Closed in the default model.